A KEGG organism pathway
Organism: Arthrobacter sp. PGP41 (Prokaryotes > Bacteria > Actinomycetota > Arthrobacter)
Genes are placed on KEGG's reference pathway by orthology. The organism may not use every step.

Reactions:
- UDP-N-acetyl-alpha-D-glucosamine => UDP-N-acetyl-3-(1-carboxyvinyl)-D-glucosamine. Phosphoenolpyruvate + UDP-N-acetyl-alpha-D-glucosamine <=> UDP-N-acetyl-3-(1-carboxyvinyl)-D-glucosamine + Orthophosphate (R00660, EC 2.5.1.7). Catalysed by UDP-N-acetylglucosamine 1-carboxyvinyltransferase: murA (C3B78_12145), C3B78_18305.
- UDP-N-acetyl-3-(1-carboxyvinyl)-D-glucosamine => UDP-N-acetylmuramate. UDP-N-acetylmuramate + NAD+ <=> UDP-N-acetyl-3-(1-carboxyvinyl)-D-glucosamine + NADH + H+ (R03191, EC 1.3.1.98). Catalysed by UDP-N-acetylmuramate dehydrogenase: C3B78_14475.
- UDP-N-acetylmuramate => UDP-N-acetylmuramoyl-L-alanine. ATP + UDP-N-acetylmuramate + L-Alanine <=> ADP + Orthophosphate + UDP-N-acetylmuramoyl-L-alanine (R03193, EC 6.3.2.8). Catalysed by UDP-N-acetylmuramate--alanine ligase: C3B78_07480.
- UDP-N-acetylmuramoyl-L-alanine => UDP-N-acetylmuramoyl-L-alanyl-D-glutamate. ATP + UDP-N-acetylmuramoyl-L-alanine + D-Glutamate <=> ADP + Orthophosphate + UDP-N-acetylmuramoyl-L-alanyl-D-glutamate (R02783, EC 6.3.2.9). Catalysed by UDP-N-acetylmuramoylalanine--D-glutamate ligase: C3B78_07465.
- UDP-N-acetylmuramoyl-L-alanyl-gamma-D-glutamyl-L-lysine + D-Alanyl-D-alanine => UDPMurNAc(oyl-L-Ala-D-gamma-Glu-L-Lys-D-Ala-D-Ala). ATP + UDP-N-acetylmuramoyl-L-alanyl-gamma-D-glutamyl-L-lysine + D-Alanyl-D-alanine <=> ADP + Orthophosphate + UDPMurNAc(oyl-L-Ala-D-gamma-Glu-L-Lys-D-Ala-D-Ala) (R04573, EC 6.3.2.10). Catalysed by UDP-N-acetylmuramoyl-tripeptide--D-alanyl-D-alanine ligase: C3B78_07455.
- UDPMurNAc(oyl-L-Ala-D-gamma-Glu-L-Lys-D-Ala-D-Ala) + di-trans,poly-cis-Undecaprenyl phosphate => MurAc(oyl-L-Ala-D-gamma-Glu-L-Lys-D-Ala-D-Ala)-diphospho-undecaprenol. UDPMurNAc(oyl-L-Ala-D-gamma-Glu-L-Lys-D-Ala-D-Ala) + di-trans,poly-cis-Undecaprenyl phosphate <=> UMP + MurAc(oyl-L-Ala-D-gamma-Glu-L-Lys-D-Ala-D-Ala)-diphospho-undecaprenol (R05629, EC 2.7.8.13). Catalysed by phospho-N-acetylmuramoyl-pentapeptide-transferase: C3B78_07460.
- MurAc(oyl-L-Ala-D-gamma-Glu-L-Lys-D-Ala-D-Ala)-diphospho-undecaprenol => Undecaprenyl-diphospho-N-acetylmuramoyl-(N-acetylglucosamine)-L-alanyl-gamma-D-glutamyl-L-lysyl-D-alanyl-D-alanine. MurAc(oyl-L-Ala-D-gamma-Glu-L-Lys-D-Ala-D-Ala)-diphospho-undecaprenol + UDP-N-acetyl-alpha-D-glucosamine <=> Undecaprenyl-diphospho-N-acetylmuramoyl-(N-acetylglucosamine)-L-alanyl-gamma-D-glutamyl-L-lysyl-D-alanyl-D-alanine + UDP (R05662, EC 2.4.1.227). Catalysed by UDP-N-acetylglucosamine--N-acetylmuramyl-(pentapeptide) pyrophosphoryl-undecaprenol N-acetylglucosamine transferase: murG (C3B78_07475).
- Undecaprenyl-diphospho-N-acetylmuramoyl-(N-acetylglucosamine)-L-alanyl-gamma-D-glutamyl-L-lysyl-D-alanyl-D-alanine => Undecaprenyl-diphospho-N-acetylmuramoyl-(N-acetylglucosamine)-L-alanyl-D-isoglutaminyl-L-lysyl-D-alanyl-D-alanine. ATP + Undecaprenyl-diphospho-N-acetylmuramoyl-(N-acetylglucosamine)-L-alanyl-gamma-D-glutamyl-L-lysyl-D-alanyl-D-alanine + Ammonia <=> ADP + Orthophosphate + Undecaprenyl-diphospho-N-acetylmuramoyl-(N-acetylglucosamine)-L-alanyl-D-isoglutaminyl-L-lysyl-D-alanyl-D-alanine (R05030, EC 6.3.5.13). Catalysed by lipid II isoglutaminyl synthase (glutamine-hydrolysing): C3B78_10890; lipid II isoglutaminyl synthase (glutamine-hydrolysing): C3B78_10885.
- Undecaprenyl-diphospho-N-acetylmuramoyl-(N-acetylglucosamine)-L-alanyl-gamma-D-glutamyl-L-lysyl-(L-alanyl)-D-alanyl-D-alanine => Undecaprenyl-diphospho-N-acetylmuramoyl-(N-acetylglucosamine)-L-alanyl-gamma-D-glutamyl-L-lysyl-(L-alanyl-L-alanyl)-D-alanyl-D-alanine. L-Alanyl-tRNA + Undecaprenyl-diphospho-N-acetylmuramoyl-(N-acetylglucosamine)-L-alanyl-gamma-D-glutamyl-L-lysyl-(L-alanyl)-D-alanyl-D-alanine <=> tRNA(Ala) + Undecaprenyl-diphospho-N-acetylmuramoyl-(N-acetylglucosamine)-L-alanyl-gamma-D-glutamyl-L-lysyl-(L-alanyl-L-alanyl)-D-alanyl-D-alanine (R08780, EC 2.3.2.-). Catalysed by alanine adding enzyme: C3B78_03725.
- UDP-N-acetylmuramoyl-L-alanyl-D-glutamate => UDP-N-acetylmuramoyl-L-alanyl-gamma-D-glutamyl-meso-2,6-diaminopimelate. ATP + UDP-N-acetylmuramoyl-L-alanyl-D-glutamate + meso-2,6-Diaminoheptanedioate <=> ADP + Orthophosphate + UDP-N-acetylmuramoyl-L-alanyl-gamma-D-glutamyl-meso-2,6-diaminopimelate (R02788, EC 6.3.2.13). Catalysed by UDP-N-acetylmuramoyl-L-alanyl-D-glutamate--2,6-diaminopimelate ligase: C3B78_07450.
- UDP-N-acetylmuramoyl-L-alanyl-gamma-D-glutamyl-meso-2,6-diaminopimelate + D-Alanyl-D-alanine => UDP-N-acetylmuramoyl-L-alanyl-D-glutamyl-6-carboxy-L-lysyl-D-alanyl-D-alanine. ATP + UDP-N-acetylmuramoyl-L-alanyl-gamma-D-glutamyl-meso-2,6-diaminopimelate + D-Alanyl-D-alanine <=> ADP + Orthophosphate + UDP-N-acetylmuramoyl-L-alanyl-D-glutamyl-6-carboxy-L-lysyl-D-alanyl-D-alanine (R04617, EC 6.3.2.10). Catalysed by UDP-N-acetylmuramoyl-tripeptide--D-alanyl-D-alanine ligase: C3B78_07455.
- UDP-N-acetylmuramoyl-L-alanyl-D-glutamyl-6-carboxy-L-lysyl-D-alanyl-D-alanine + di-trans,poly-cis-Undecaprenyl phosphate => Undecaprenyl-diphospho-N-acetylmuramoyl-L-alanyl-D-glutamyl-meso-2,6-diaminopimeloyl-D-alanyl-D-alanine. UDP-N-acetylmuramoyl-L-alanyl-D-glutamyl-6-carboxy-L-lysyl-D-alanyl-D-alanine + di-trans,poly-cis-Undecaprenyl phosphate <=> UMP + Undecaprenyl-diphospho-N-acetylmuramoyl-L-alanyl-D-glutamyl-meso-2,6-diaminopimeloyl-D-alanyl-D-alanine (R05630, EC 2.7.8.13). Catalysed by phospho-N-acetylmuramoyl-pentapeptide-transferase: C3B78_07460.
- Undecaprenyl-diphospho-N-acetylmuramoyl-L-alanyl-D-glutamyl-meso-2,6-diaminopimeloyl-D-alanyl-D-alanine => Undecaprenyl-diphospho-N-acetylmuramoyl-(N-acetylglucosamine)-L-alanyl-D-glutamyl-meso-2,6-diaminopimeloyl-D-alanyl-D-alanine. Undecaprenyl-diphospho-N-acetylmuramoyl-L-alanyl-D-glutamyl-meso-2,6-diaminopimeloyl-D-alanyl-D-alanine + UDP-N-acetyl-alpha-D-glucosamine <=> Undecaprenyl-diphospho-N-acetylmuramoyl-(N-acetylglucosamine)-L-alanyl-D-glutamyl-meso-2,6-diaminopimeloyl-D-alanyl-D-alanine + UDP (R05032, EC 2.4.1.227). Catalysed by UDP-N-acetylglucosamine--N-acetylmuramyl-(pentapeptide) pyrophosphoryl-undecaprenol N-acetylglucosamine transferase: murG.
- UDP-N-acetyl-3-(1-carboxyvinyl)-D-glucosamine => UDP-N-acetylmuramate. UDP-N-acetylmuramate + NADP+ <=> UDP-N-acetyl-3-(1-carboxyvinyl)-D-glucosamine + NADPH + H+ (R03192, EC 1.3.1.98). Catalysed by UDP-N-acetylmuramate dehydrogenase: C3B78_14475.
- trans,trans-Farnesyl diphosphate => di-trans,poly-cis-Undecaprenyl diphosphate. trans,trans-Farnesyl diphosphate + 8 Isopentenyl diphosphate <=> di-trans,poly-cis-Undecaprenyl diphosphate + 8 Diphosphate (R06447, EC 2.5.1.31). Catalysed by undecaprenyl diphosphate synthase: C3B78_10445.
- di-trans,poly-cis-Undecaprenyl diphosphate => di-trans,poly-cis-Undecaprenyl phosphate. di-trans,poly-cis-Undecaprenyl diphosphate + H2O <=> di-trans,poly-cis-Undecaprenyl phosphate + Orthophosphate (R05627, EC 3.6.1.27). Catalysed by undecaprenyl-diphosphatase: C3B78_10190.

Other genes on the map:
- C3B78_12130: D-alanine--D-alanine ligase
- C3B78_00120: cell division protein [K03588; EC 2.4.99.28]
- ftsW (C3B78_07470): putative lipid II flippase FtsW [K03588; EC 2.4.99.28]
- C3B78_07445: peptidoglycan glycosyltransferase [K03587; EC 3.4.16.4]
- C3B78_00115: peptidoglycan glycosyltransferase [K05364]
- dacB (C3B78_01150): D-alanyl-D-alanine carboxypeptidase/D-alanyl-D-alanine-endopeptidase [K07259; EC 3.4.16.4, 3.4.21.-]
- C3B78_13965: peptidase M15 [K07260; EC 3.4.17.14]

Name of this pathway: Peptidoglycan biosynthesis - Arthrobacter sp. PGP41
KEGG pathway arth00550
Class: Metabolism > Glycan biosynthesis and metabolism
